A KEGG organism pathway
Organism: Buchnera aphidicola G002 (Myzus persicae) (Prokaryotes > Bacteria > Enterobacteria > Buchnera)
Derived from the reference map by orthology, which does not show that the pathway is active here.

## Reactions
- Ubiquinone + NADH + H+ => Ubiquinol + NAD+. Ubiquinone + NADH + H+ + 4 H+ <=> Ubiquinol + NAD+ + 4 H+ (R11945, EC 7.1.1.2). Catalysed by NADH-quinone oxidoreductase subunit A: nuoa (BUMPG002_CDS00442); NADH-quinone oxidoreductase subunit B: nuob (BUMPG002_CDS00441); NADH-quinone oxidoreductase subunit F: nuof (BUMPG002_CDS00438); NADH-quinone oxidoreductase subunit G: nuog (BUMPG002_CDS00437); NADH-quinone oxidoreductase subunit H: nuoh (BUMPG002_CDS00436); NADH-quinone oxidoreductase subunit I: nuoi (BUMPG002_CDS00435); NADH-quinone oxidoreductase subunit J: nuoj (BUMPG002_CDS00434); NADH-quinone oxidoreductase subunit K: nuok (BUMPG002_CDS00433); NADH-quinone oxidoreductase subunit L: nuol (BUMPG002_CDS00432); NADH-quinone oxidoreductase subunit M: nuom (BUMPG002_CDS00431); NADH-quinone oxidoreductase subunit N: nuon (BUMPG002_CDS00430); NADH-quinone oxidoreductase subunit C/D: nuocd (BUMPG002_CDS00440).

## Other genes on the map
- cyoe (BUMPG002_CDS00132): Cyoe [K02257; EC 2.5.1.141]
- cyod (BUMPG002_CDS00131): Cyod [K02300]
- cyoc (BUMPG002_CDS00130): Cyoc [K02299]
- cyob (BUMPG002_CDS00129): Cyob [K02298; EC 7.1.1.3]
- cyoa (BUMPG002_CDS00128): Cyoa [K02297; EC 7.1.1.3]
- atpa (BUMPG002_CDS00581): Atpa [K02111; EC 7.1.2.2, 7.2.2.1]
- atpd (BUMPG002_CDS00579): Atpd [K02112; EC 7.1.2.2, 7.2.2.1]
- atpg (BUMPG002_CDS00580): Atpg [K02115]
- atph (BUMPG002_CDS00582): Atph [K02113]
- atpc (BUMPG002_CDS00578): Atpc [K02114]
- atpb (BUMPG002_CDS00585): Atpb [K02108]
- atpf (BUMPG002_CDS00583): Atpf [K02109]
- atpe (BUMPG002_CDS00584): Atpe [K02110]
- ppa (BUMPG002_CDS00507): Ppa [K01507; EC 3.6.1.1]

## Compounds on the reference map, across all species
H2O; ATP; NAD+; NADH; Oxygen; ADP; Orthophosphate; Diphosphate; Succinate; H+; Fumarate; Triphosphate

This pathway is Oxidative phosphorylation - Buchnera aphidicola G002 (Myzus persicae).
KEGG pathway bapg00190
Class: Metabolism > Energy metabolism

## Modules complete in this genome
- Cytochrome o ubiquinol oxidase (M00417)
- F-type ATPase, prokaryotes and chloroplasts (M00157)
